bin51.fa_assembly.RAST.mdl (vicru93/Community-scale-metabolic-modelling-in-AD): Pantothenate and CoA biosynthesis
Organism: an organism or community that the file does not name
9 reactions and 11 genes.
The model file names no subsystems; reactions are grouped by the subsystem or pathway that their identifiers have in BiGG, VMH, KEGG or MetaCyc, so a group may be only a fragment of its pathway.

- ATP + PAN → ADP + H+ + 4-phosphopantothenate in the cytosol. ATP:pantothenate 4'-phosphotransferase (EC 2.7.1.33), encoded by bin51.fa_assembly.RAST.CDS.421_mRNA and bin51.fa_assembly.RAST.CDS.421. Rhea 16376, 16374; KEGG R03018; MetaNetX MNXR103050, MNXR139165.
- ATP + N-Pantothenoylcysteine → ADP + H+ + (R)-4'-Phosphopantothenoyl-L-cysteine in the cytosol. ATP:pantothenate 4'-phosphotransferase (EC 2.7.1.33), encoded by bin51.fa_assembly.RAST.CDS.421_mRNA and bin51.fa_assembly.RAST.CDS.421. KEGG R04391; MetaNetX MNXR95866.
- NADP + Pantoate ⇌ NADPH + H+ + 2-Dehydropantoate in the cytosol. (R)-Pantoate:NADP+ 2-oxidoreductase (EC 1.1.1.169), encoded by bin51.fa_assembly.RAST.CDS.965 and bin51.fa_assembly.RAST.CDS.965_mRNA. Rhea 16236, 16235; KEGG R02472; MetaNetX MNXR141943, MNXR97779.
- ATP + Pantetheine → ADP + H+ + Phosphopantetheine in the cytosol. ATP:pantothenate 4'-phosphotransferase (EC 2.7.1.34, 2.7.1.33), encoded by bin51.fa_assembly.RAST.CDS.421_mRNA and bin51.fa_assembly.RAST.CDS.421. Rhea 22475; KEGG R02971; MetaNetX MNXR95885, MNXR138055.
- ATP + Phosphopantetheine → PPi + Dephospho-CoA in the cytosol. ATP:pantetheine-4'-phosphate adenylyltransferase (EC 2.7.7.3), encoded by bin51.fa_assembly.RAST.CDS.1563 and bin51.fa_assembly.RAST.CDS.1563_mRNA. Rhea 19802, 19804; KEGG R03035; MetaNetX MNXR141973, MNXR95892.
- ATP + Dephospho-CoA → ADP + CoA + H+ in the cytosol. ATP:dephospho-CoA 3'-phosphotransferase (EC 2.7.1.24), encoded by bin51.fa_assembly.RAST.CDS.487_mRNA and bin51.fa_assembly.RAST.CDS.487. Rhea 18248, 18246; KEGG R00130; MetaNetX MNXR97762.
- NADPH + H+ + ALCTT ⇌ NADP + 2,3-Dihydroxy-isovalerate in the cytosol. 2,3-Dihydroxy-3-methylbutanoate:NADP+ oxidoreductase (isomerizing) (EC 1.1.1.86), encoded by bin51.fa_assembly.RAST.CDS.1078. KEGG R03051; MetaNetX MNXR107913.
- 2,3-Dihydroxy-isovalerate → H2O + 3-Methyl-2-oxobutanoate in the cytosol. 2,3-Dihydroxy-3-methylbutanoate hydro-lyase (EC 4.2.1.9), encoded by bin51.fa_assembly.RAST.CDS.1079 and bin51.fa_assembly.RAST.CDS.1079_mRNA. Rhea 24810, 20939; KEGG R01209; MetaNetX MNXR106867.
- CoA + apo-ACP → Adenosine 3-5-bisphosphate + ACP in the cytosol. CoA:apo-[acyl-carrier-protein] pantetheinephosphotransferase (EC 2.7.8.7, 2.7.8.-), no gene assigned. Rhea 12071; KEGG R01625; MetaNetX MNXR95403, MNXR107095.

Genes: bin51.fa_assembly.RAST.CDS.1079, bin51.fa_assembly.RAST.CDS.1079_mRNA, bin51.fa_assembly.RAST.CDS.487_mRNA, bin51.fa_assembly.RAST.CDS.487, bin51.fa_assembly.RAST.CDS.1563, bin51.fa_assembly.RAST.CDS.1563_mRNA, bin51.fa_assembly.RAST.CDS.421_mRNA, bin51.fa_assembly.RAST.CDS.421, bin51.fa_assembly.RAST.CDS.965, bin51.fa_assembly.RAST.CDS.965_mRNA, bin51.fa_assembly.RAST.CDS.1078